One subsystem of CC (cumbof/muODE), a genome-scale metabolic model of an organism or community that the file does not name: 24 reactions and 2 genes.

- H2O + NADP + 2,5-Dioxopentanoate ⇌ 2 H+ + NADPH + 2-Oxoglutarate in the cytosol. 2,5-dioxopentanoate:NADP+ 5-oxidoreductase (EC 1.2.1.3), encoded by CP102277_1_1872 or CP102277_1_2266. KEGG R00264; MetaNetX MNXR106443.
- H2O + NAD + Acetaldehyde → 2 H+ + NADH + Acetate in the cytosol. Acetaldehyde:NAD+ oxidoreductase (EC 1.2.1.3), encoded by CP102277_1_1872 or CP102277_1_2266. KEGG R00710; MetaNetX MNXR95749.
- 2 H+ + NADH + beta-Alanine ⇌ H2O + NAD + 3-Aminopropanal in the cytosol. 3-aminopropanal:NAD+ oxidoreductase (EC 1.2.1.3), encoded by CP102277_1_1872 or CP102277_1_2266. KEGG R00904; MetaNetX MNXR95748.
- H2O + NAD + D-Glyceraldehyde → 2 H+ + NADH + Glycerate in the cytosol. D-Glyceraldehyde:NAD+ oxidoreductase (EC 1.2.1.3), encoded by CP102277_1_1872 or CP102277_1_2266. KEGG R01752; MetaNetX MNXR100310.
- H2O + NADP + 4-Aminobutanal → 2 H+ + NADPH + GABA in the cytosol. 4-Aminobutyraldehyde:NAD+ oxidoreductase (EC 1.2.1.3), encoded by CP102277_1_1872 or CP102277_1_2266. KEGG R01986; MetaNetX MNXR94991.
- H2O + NAD + 4-Aminobutanal → 2 H+ + NADH + GABA in the cytosol. 4-aminobutanal:NAD+ 1-oxidoreductase (EC 1.2.1.3), encoded by CP102277_1_1872 or CP102277_1_2266. KEGG R02549; MetaNetX MNXR95191.
- H2O + NAD + Indoleacetaldehyde ⇌ 2 H+ + NADH + Indoleacetate in the cytosol. Indole-3-acetaldehyde:NAD+ oxidoreductase (EC 1.2.1.3), encoded by CP102277_1_1872 or CP102277_1_2266. KEGG R02678; MetaNetX MNXR95744.
- H2O + NAD + 2-Propyn-1-al ⇌ 2 H+ + NADH + Propynoate in the cytosol. 2-Propyn-1-al:NAD+ oxidoreductase (EC 1.2.1.3), encoded by CP102277_1_1872 or CP102277_1_2266. KEGG R02940; MetaNetX MNXR107839.
- 2 H2O + NAD + Glucurone → 3 H+ + NADH + D-Glucarate in the cytosol. D-Glucuronolactone:NAD+ oxidoreductase (EC 1.2.1.3), encoded by CP102277_1_1872 or CP102277_1_2266. KEGG R02957; MetaNetX MNXR95753.
- H2O + NAD + 4-Trimethylammoniobutanal ⇌ 2 H+ + NADH + gamma-butyrobetaine in the cytosol. 4-Trimethylammoniobutanal:NAD+ 1-oxidoreductase (EC 1.2.1.3), encoded by CP102277_1_1872 or CP102277_1_2266. KEGG R03283; MetaNetX MNXR108074.
- H2O + NAD + Protocatechuatealdehyde ⇌ 2 H+ + NADH + Homoprotocatechuate in the cytosol. 3,4-Dihydroxyphenylacetaldehyde:NAD+ oxidoreductase (EC 1.2.1.3), encoded by CP102277_1_1872 or CP102277_1_2266. KEGG R03300; MetaNetX MNXR94831.
- H2O + NAD + 3-Oxo-2-methylpropanoate ⇌ 2 H+ + NADH + Methylmalonate in the cytosol. (S)-Methylmalonate semialdehyde:NAD+ oxidoreductase (EC 1.2.1.3), encoded by CP102277_1_1872 or CP102277_1_2266.
- H2O + NAD + Imidazole acetaldehyde ⇌ 2 H+ + NADH + 4-Imidazoleacetate in the cytosol. Imidazole acetaldehyde:NAD+ oxidoreductase (EC 1.2.1.3), encoded by CP102277_1_1872 or CP102277_1_2266. KEGG R04065; MetaNetX MNXR95745.
- H2O + NAD + 3alpha,7alpha-Dihydroxy-5beta-cholestan-26-al ⇌ 2 H+ + NADH + 3alpha,7alpha-Dihydroxy-5beta-cholestanate in the cytosol. 3alpha,7alpha-Dihydroxy-5beta-cholestan-26-al:NAD+ oxidoreductase (EC 1.2.1.3), encoded by CP102277_1_1872 or CP102277_1_2266. KEGG R04506; MetaNetX MNXR108934.
- H2O + NAD + 3,4-Dihydroxymandelaldehyde ⇌ 2 H+ + NADH + Dihydroxymandelic acid in the cytosol. 3,4-Dihydroxymandelaldehyde:NAD+ oxidoreductase (EC 1.2.1.3), encoded by CP102277_1_1872 or CP102277_1_2266. KEGG R04882; MetaNetX MNXR109188.
- H2O + NAD + 3-Methoxy-4-hydroxyphenylglycolaldehyde ⇌ 2 H+ + NADH + Vanillylmandelic acid in the cytosol. 3-Methoxy-4-hydroxyphenylglycolaldehyde:NAD+ oxidoreductase (EC 1.2.1.3), encoded by CP102277_1_1872 or CP102277_1_2266. KEGG R04891; MetaNetX MNXR109196.
- H2O + NAD + 5-Hydroxyindoleacetaldehyde ⇌ 2 H+ + NADH + 5-Hydroxyindoleacetate in the cytosol. 5-Hydroxyindoleacetaldehyde:NAD+ oxidoreductase (EC 1.2.1.3), encoded by CP102277_1_1872 or CP102277_1_2266. KEGG R04903; MetaNetX MNXR109205.
- H2O + NAD + N4-Acetylaminobutanal ⇌ 2 H+ + NADH + 4-Acetamidobutanoate in the cytosol. N4-Acetylaminobutanal:NAD+ oxidoreductase (EC 1.2.1.3), encoded by CP102277_1_1872 or CP102277_1_2266. KEGG R05050; MetaNetX MNXR101805.
- H2O + NAD + 2-Chloroethanal ⇌ 2 H+ + NADH + Chloroacetic acid in the cytosol. Chloroacetaldehyde:NAD+ oxidoreductase (EC 1.2.1.3), no gene assigned. KEGG R05286; MetaNetX MNXR109457.
- H2O + NAD + Perillaldehyde ⇌ 2 H+ + NADH + Perillic acid in the cytosol. Aldehyde:NAD+ oxidoreductase (EC 1.2.1.3), encoded by CP102277_1_1872 or CP102277_1_2266. KEGG R06366; MetaNetX MNXR110183.
- H2O + NAD + octanal ⇌ 2 H+ + NADH + octanoate in the cytosol. 1-octanal dehydrogenase (NAD+) (EC 1.2.1.3), encoded by CP102277_1_1872 or CP102277_1_2266. MetaNetX MNXR95760.
- H2O + NAD + 1-Octanal ⇌ 2 H+ + NADH + octanoate in the cytosol. fatty aldehyde dehydrogenase (EC 1.2.1.3), encoded by CP102277_1_1872 or CP102277_1_2266.
- H2O + NAD + 1-Octanal → 2 H+ + NADH + octanoate in the cytosol. octanal dehydrogenase (EC 1.2.1.3), encoded by CP102277_1_1872 or CP102277_1_2266. MetaNetX MNXR95760.
- H2O + NAD + 3-Butyn-1-al ⇌ 2 H+ + NADH + 3-Butynoate in the cytosol. 3-Butyn-1-al:NAD+ oxidoreductase (EC 1.2.1.3), encoded by CP102277_1_1872 or CP102277_1_2266.

Genes: CP102277_1_1872, CP102277_1_2266

Subsystem: octane oxidation